Organism: Mus musculus
Category: Metabolic

Description:
A triglyceride (TG, triacylglycerol, TAG, or triacylglyceride) is an ester derived from glycerol and three fatty acids. Triglycerides are the main constituents of body fat in humans and other animals, as well as vegetable fat. They are also present in the blood to enable the bidirectional transference of adipose fat and blood glucose from the liver, and are a major component of human skin oils (Wikipedia). De novo biosynthesis of triglycerides is also known as the phosphatidic acid pathway, and it is mainly associated with the liver and adipose tissue. All membrane-localized enzymes are coloured dark green in the image. First, dihydroxyacetone phosphate (or glycerone phosphate) from glycolysis is used by the cytosolic enzyme glycerol-3-phosphate dehydrogenase [NAD(+)] to synthesize sn-glycerol 3-phosphate. Second, the mitochondrial outer membrane enzyme glycerol-3-phosphate acyltransferase esterifies an acyl-group to the sn-1 position of sn-glycerol 3-phosphate to form 1-acyl-sn-glycerol 3-phosphate (lysophosphatidic acid or LPA). The next three steps are localized to the endoplasmic reticulum membrane. The enzyme 1-acyl-sn-glycerol-3-phosphate acyltransferase converts LPA into phosphatidic acid (1,2-diacyl-sn-glycerol 3-phosphate) by esterifying an acyl-group to the sn-2 position of the glycerol backbone. Next, magnesium-dependent phosphatidate phosphatase catalyzes the conversion of phosphatidic acid into diacylglycerol. Last, the enzyme diacylglycerol O-acyltransferase synthesizes triacylglycerol from diacylglycerol and a fatty acyl-CoA.

Reactions and transport:
1. NADH + Dihydroxyacetone phosphate + Hydrogen Ion => NAD + Glycerol 3-phosphate; enzyme: Glycerol-3-phosphate dehydrogenase [NAD(+)], cytoplasmic (Gpd1)
2. Glycerol 3-phosphate + Stearidonoyl-CoA => Coenzyme A + LPA(18:4(6Z,9Z,12Z,15Z)/0:0); enzyme: Glycerol-3-phosphate acyltransferase 1, mitochondrial (Gpam)
3. Transport: LPA(18:4(6Z,9Z,12Z,15Z)/0:0) [Mitochondrial Outer Membrane] => LPA(18:4(6Z,9Z,12Z,15Z)/0:0) [Endoplasmic Reticulum Membrane]
4. Docosanoyl-CoA + LPA(18:4(6Z,9Z,12Z,15Z)/0:0) => Coenzyme A + PA(18:4(6Z,9Z,12Z,15Z)/22:0); enzyme: 1-acyl-sn-glycerol-3-phosphate acyltransferase beta (Agpat2)
5. Water + PA(18:4(6Z,9Z,12Z,15Z)/22:0) => DG(18:4(6Z,9Z,12Z,15Z)/22:0/0:0) + Phosphate; enzyme: Phosphatidate phosphatase LPIN1 (Lpin1)
6. DG(18:4(6Z,9Z,12Z,15Z)/22:0/0:0) + Docosanoyl-CoA => Coenzyme A + TG(18:4(6Z,9Z,12Z,15Z)/22:0/22:0); enzyme: Diacylglycerol O-acyltransferase 1 (Dgat1)

Linked pathways:
Glycolysis via Dihydroxyacetone phosphate

Proteins:
Diacylglycerol O-acyltransferase 1 (Dgat1, Q9Z2A7); Glycerol-3-phosphate acyltransferase 1, mitochondrial (Gpam, Q61586); Phosphatidate phosphatase LPIN1 (Lpin1, Q91ZP3); 1-acyl-sn-glycerol-3-phosphate acyltransferase beta (Agpat2, Q8K3K7); Glycerol-3-phosphate dehydrogenase [NAD(+)], cytoplasmic (Gpd1, P13707)

Metabolites:
Coenzyme A; DG(18:4(6Z,9Z,12Z,15Z)/22:0/0:0); Dihydroxyacetone phosphate; Docosanoyl-CoA; Glycerol 3-phosphate; Hydrogen Ion; LPA(18:4(6Z,9Z,12Z,15Z)/0:0); NAD; NADH; PA(18:4(6Z,9Z,12Z,15Z)/22:0); Phosphate; Stearidonoyl-CoA; TG(18:4(6Z,9Z,12Z,15Z)/22:0/22:0); Water

Pathway: De Novo Triacylglycerol Biosynthesis TG(18:4(6Z,9Z,12Z,15Z)/22:0/22:0) (SMP0067389, PW068399)